Pentose phosphate pathway in Staphylococcus aureus subsp aureus CIG149
Subsystem of AGORA2 Staphylococcus aureus subsp aureus CIG149, a genome-scale metabolic model of Staphylococcus aureus subsp aureus CIG149, version 2.01. It holds 20 reactions and 19 genes.

- ATP + 2-deoxy-D-ribose -> 2-deoxy-D-ribose 5-phosphate(2-) + ADP + H+ in the cytosol. Deoxyribokinase (EC 2.7.1.15), encoded by DH47_RS08590. Rhea 30874; KEGG R02750; MetaNetX MNXR97781.
- 2-deoxy-D-ribose 5-phosphate(2-) <-> Acetaldehyde + Glyceraldehyde 3-phosphate in the cytosol. 2-Deoxy-D-ribose-5-phosphate acetaldehyde-lyase (EC 4.1.2.4), encoded by DH47_RS18110 or DH47_RS07785. MetaNetX MNXR50871.
- Glyceraldehyde 3-phosphate + Sedoheptulose 7-phosphate <-> D-Erythrose 4-phosphate + D-Fructose 6-phosphate in the cytosol. Transaldolase (EC 2.2.1.2), encoded by 931453.3.2463_41.peg. KEGG R01827; MetaNetX MNXR104715.
- Sedoheptulose 1,7-bisphosphate <-> Dihydroxyacetone phosphate + D-Erythrose 4-phosphate in the cytosol. Sedoheptulose 1,7-bisphosphate D-glyceraldehyde-3-phosphate-lyase (EC 4.1.2.13), encoded by DH47_RS18050 or DH47_RS06610. MetaNetX MNXR2186.
- D-Erythrose 4-phosphate + D-xylulose 5-phosphate(2-) <-> D-Fructose 6-phosphate + Glyceraldehyde 3-phosphate in the cytosol. Transketolase (EC 2.2.1.1), encoded by 931453.3.1920_42.peg. KEGG R01830; MetaNetX MNXR104869.
- alpha-D-Ribose 5-phosphate + D-xylulose 5-phosphate(2-) <-> Glyceraldehyde 3-phosphate + Sedoheptulose 7-phosphate in the cytosol. Transketolase (EC 2.2.1.1), encoded by 931453.3.1920_42.peg. MetaNetX MNXR104868.
- ATP + Sedoheptulose 7-phosphate -> ADP + H+ + Sedoheptulose 1,7-bisphosphate in the cytosol. ATPSedoheptulose 7-phosphate 1-phosphotransferase (EC 2.7.1.11), encoded by DH47_RS16020. MetaNetX MNXR4174.
- 2-Deoxy-D-ribose 1-phosphate <-> 2-deoxy-D-ribose 5-phosphate(2-) in the cytosol. 2-Deoxy-D-Ribose 1-Phosphate 1, 5-Phosphomutase Ec:5.4.2.7, encoded by DH47_RS07790. MetaNetX MNXR4396.
- D-Glucose 6-phosphate + NADP+ -> 6-phospho-D-glucono-1,5-lactone + H+ + NADPH in the cytosol. glucose 6-phosphate dehydrogenase, encoded by DH47_RS15075.
- 6-phospho-D-glucono-1,5-lactone + H2O -> 6-Phospho-D-gluconate + H+ in the cytosol. 6-Phosphogluconolactonase (EC 3.1.1.31), encoded by 931453.3.2661_32.peg. Rhea 12559; KEGG R02035; MetaNetX MNXR102539.
- 6-Phospho-D-gluconate + NADP+ -> CO2 + NADPH + D-ribulose 5-phosphate(2-) in the cytosol. Phosphogluconate Dehydrogenase (EC 1.1.1.351, 1.1.1.44), encoded by 931453.3.2187_18.peg. Rhea 10119; KEGG R01528; MetaNetX MNXR100389.
- D-ribulose 5-phosphate(2-) <-> D-xylulose 5-phosphate(2-) in the cytosol. Ribulose 5-Phosphate 3-Epimerase (EC 5.1.3.1), encoded by DH47_RS13120. KEGG R01529; MetaNetX MNXR104083.
- alpha-D-Ribose 5-phosphate <-> D-ribulose 5-phosphate(2-) in the cytosol. Ribose-5-Phosphate Isomerase (EC 5.3.1.6), encoded by DH47_RS05370. MetaNetX MNXR104084.
- ATP + D-gluconate -> 6-Phospho-D-gluconate + ADP + H+ in the cytosol. gluconokinase (EC 2.7.1.12), encoded by DH47_RS06130. Rhea 19436; KEGG R01737; MetaNetX MNXR100390.
- alpha-D-Ribose 1-phosphate <-> alpha-D-Ribose 5-phosphate in the cytosol. Phosphopentomutase (EC 5.4.2.-, 5.4.2.2, 5.4.2.7), encoded by DH47_RS07790. MetaNetX MNXR103115.
- ATP + alpha-D-Ribose 5-phosphate <-> AMP + H+ + 5-Phospho-alpha-D-ribose 1-diphosphate in the cytosol. Phosphoribosylpyrophosphate Synthetase (EC 2.7.6.1), encoded by DH47_RS09790. MetaNetX MNXR103215.
- ATP + D-ribose -> ADP + H+ + alpha-D-Ribose 5-phosphate in the cytosol. Ribokinase (EC 2.7.1.15), encoded by DH47_RS08590. MetaNetX MNXR103431.
- ATP + D-ribulose -> ADP + H+ + D-ribulose 5-phosphate(2-) in the cytosol. D-Ribulokinase (EC 2.7.1.47), encoded by DH47_RS10120.
- ATP + L-Ribulose -> ADP + H+ + L-Ribulose 5-phosphate in the cytosol. L-ribulokinase (L-ribulose) (EC 2.7.1.16), encoded by DH47_RS10120. MetaNetX MNXR5448.
- NAD+ + xylitol <-> H+ + NADH + D-xylulose in the cytosol. Xylitol Dehydrogenase (D-Xyulose-Forming) (EC 1.1.1.9), encoded by DH47_RS08295 or DH47_RS08525. MetaNetX MNXR84426.

Genes: DH47_RS08590, DH47_RS18110, DH47_RS07785, DH47_RS18050, DH47_RS06610, DH47_RS15075, 931453.3.2187_18.peg, DH47_RS06130, DH47_RS16020, 931453.3.2661_32.peg, DH47_RS07790, DH47_RS09790, DH47_RS10120, DH47_RS13120, DH47_RS05370, 931453.3.2463_41.peg, 931453.3.1920_42.peg, DH47_RS08295, DH47_RS08525